Cardiolipin Biosynthesis CL(a-13:0/i-20:0/i-14:0/i-16:0)[rac] (PW613899)

Organism: Bos taurus
Category: Metabolic
Propagated by homology from PW498287

Description:
Cardiolipin (CL) is an important component of the inner mitochondrial membrane where it constitutes about 20% of the total lipid composition. It is essential for the optimal function of numerous enzymes that are involved in mitochondrial energy metabolism (Wikipedia). Cardiolipin biosynthesis occurs mainly in the mitochondria, but there also exists an alternative synthesis route for CDP-diacylglycerol that takes place in the endoplasmic reticulum. This second route may supplement this pathway. All membrane-localized enzymes are coloured dark green in the image. First, dihydroxyacetone phosphate (or glycerone phosphate) from glycolysis is used by the cytosolic enzyme glycerol-3-phosphate dehydrogenase [NAD(+)] to synthesize sn-glycerol 3-phosphate. Second, the mitochondrial outer membrane enzyme glycerol-3-phosphate acyltransferase esterifies an acyl-group to the sn-1 position of sn-glycerol 3-phosphate to form 1-acyl-sn-glycerol 3-phosphate (lysophosphatidic acid or LPA). Third, the enzyme 1-acyl-sn-glycerol-3-phosphate acyltransferase converts LPA into phosphatidic acid (PA or 1,2-diacyl-sn-glycerol 3-phosphate) by esterifying an acyl-group to the sn-2 position of the glycerol backbone. PA is then transferred to the inner mitochondrial membrane to continue cardiolipin synthesis. Fourth, magnesium-dependent phosphatidate cytidylyltransferase catalyzes the conversion of PA into CDP-diacylglycerol. Fifth, CDP-diacylglycerol--glycerol-3-phosphate 3-phosphatidyltransferase synthesizes phosphatidylglycerophosphate (PGP). Sixth, phosphatidylglycerophosphatase and protein-tyrosine phosphatase dephosphorylates PGP to form phosphatidylglycerol (PG). Last, cardiolipin synthase catalyzes the synthesis of cardiolipin by transferring a phosphatidyl group from a second CDP-diacylglycerol to PG. It requires a divalent metal cation cofactor.

Reactions among these elements:
1. Dihydroxyacetone phosphate + NADH => Glycerol 3-phosphate + NAD; catalysed by Glycerol-3-phosphate dehydrogenase [NAD(+)], cytoplasmic (GPD1)
2. Anteisotridecanoyl-CoA + Glycerol 3-phosphate => Coenzyme A + LysoPA(a-13:0/0:0); catalysed by Glycerol-3-phosphate acyltransferase
3. LysoPA(a-13:0/0:0) + Isoeicosanoyl-CoA => PA(a-13:0/i-20:0) + Coenzyme A; catalysed by 1-Acyl-sn-glycerol-3-phosphate acyltransferase epsilon
4. Cytidine triphosphate + PA(a-13:0/i-20:0) => Pyrophosphate + CDP-DG(a-13:0/i-20:0); catalysed by Phosphatidate cytidylyltransferase 2
5. CDP-DG(a-13:0/i-20:0) + Glycerol 3-phosphate => PGP(a-13:0/i-20:0) + Cytidine monophosphate; catalysed by CDP-diacylglycerol--glycerol-3-phosphate 3-phosphatidyltransferase, mitochondrial

Proteins:
Glycerol-3-phosphate dehydrogenase [NAD(+)], cytoplasmic (GPD1, Q5EA88); Glycerol-3-phosphate dehydrogenase [NAD(+)], cytoplasmic (GPD1, Q2HJE6); Phosphatidate cytidylyltransferase 2 (CDS2, A0JNC1); CDP-diacylglycerol--glycerol-3-phosphate 3-phosphatidyltransferase, mitochondrial (PGS1, Q2KJ28); Glycerol-3-phosphate acyltransferase; 1-Acyl-sn-glycerol-3-phosphate acyltransferase epsilon; Phosphatidylglycerophosphatase and protein-tyrosine phosphatase 1; Cardiolipin synthase

Genes in the diagram:
GPAM, AGPAT4, PTPMT1, CRLS1

Metabolites:
Anteisotridecanoyl-CoA; CDP-DG(a-13:0/i-20:0); CDP-DG(i-14:0/i-16:0); Coenzyme A; Cytidine monophosphate; Cytidine triphosphate; Dihydroxyacetone phosphate; Glycerol 3-phosphate; Hydrogen Ion; Isoeicosanoyl-CoA; LysoPA(a-13:0/0:0); NAD; NADH; PA(a-13:0/i-20:0); PG(16:0/16:0); PGP(a-13:0/i-20:0); Phosphate; Pyrophosphate; Water